Glycerophospholipid metabolism in an organism or community that the file does not name (part 1 of 2)
Subsystem of SRR9220656.asm1 (Gibbons-Lab/2021_microbiome_course_data), a genome-scale metabolic model of an organism or community that the file does not name. It holds 161 reactions and 29 genes.
The model file names no subsystems; reactions are grouped by the subsystem or pathway that their identifiers have in BiGG, VMH, KEGG or MetaCyc, so a group may be only a fragment of its pathway.

1. 2 acyl acyl carrier protein glycerophospho glycerol acyltransferase  n C160 (2AACLPGT161)
   2-Acyl-sn-glycero-3-phosphoglycerol (n-C16:1) + Cis-hexadec-9-enoyl-[acyl-carrier protein] (n-C16:1) -> Acyl carrier protein + Phosphatidylglycerol (dihexadec-9-enoyl, n-C16:1)  (cytosol)
   Genes: k141_125_165

2. 2 acyl acyl carrier protein glycerophospho glycerol acyltransferase  n C160 (2AACLPPEAT161)
   2-Acyl-sn-glycero-3-phosphoethanolamine (n-C16:1) + Cis-hexadec-9-enoyl-[acyl-carrier protein] (n-C16:1) -> Acyl carrier protein + Phosphatidylethanolamine (dihexadec-9enoyl, n-C16:1)  (cytosol)
   Genes: k141_125_165

3. 2-acyl-glycerophospho-ethanolamine acyltransferase (n-C14:0) (2AGPEAT140)
   2-Acyl-sn-glycero-3-phosphoethanolamine (n-C14:0) + ATP + Tetradecanoate (n-C14:0) -> AMP + Phosphatidylethanolamine (ditetradecanoyl, n-C14:0) + Diphosphate  (cytosol)
   Genes: k141_125_164
   MetaNetX MNXR94758

4. 2-acyl-glycerophospho-ethanolamine acyltransferase (n-C16:0) (2AGPEAT160), EC 2.3.1.40
   2-Acyl-sn-glycero-3-phosphoethanolamine (n-C16:0) + ATP + Hexadecanoate (n-C16:0) -> AMP + Phosphatidylethanolamine (dihexadecanoyl, n-C16:0) + Diphosphate  (cytosol)
   Genes: k141_125_164
   MetaNetX MNXR94760

5. 2-acyl-glycerophospho-ethanolamine acyltransferase (n-C18:0) (2AGPEAT180), EC 2.3.1.40
   2-Acyl-sn-glycero-3-phosphoethanolamine (n-C18:0) + ATP + Octadecanoate (n-C18:0) -> AMP + Phosphatidylethanolamine (dioctadecanoyl, n-C18:0) + Diphosphate  (cytosol)
   Genes: k141_125_164
   MetaNetX MNXR94762

6. 2-acyl-glycerophospho-ethanolamine acyltransferase (n-C18:1) (2AGPEAT181)
   2-Acyl-sn-glycero-3-phosphoethanolamine (n-C18:1) + ATP + Octadecenoate (n-C18:1) -> AMP + Phosphatidylethanolamine (dioctadec-11-enoyl, n-C18:1) + Diphosphate  (cytosol)
   Genes: k141_125_164
   MetaNetX MNXR94763

7. 2-acyl-glycerophospho-glycerol acyltransferase (n-C14:0) (2AGPGAT140)
   2-Acyl-sn-glycero-3-phosphoglycerol (n-C14:0) + ATP + Tetradecanoate (n-C14:0) -> AMP + Phosphatidylglycerol (ditetradecanoyl, n-C14:0) + Diphosphate  (cytosol)
   Genes: k141_125_164
   MetaNetX MNXR94772

8. 2-acyl-glycerophospho-glycerol acyltransferase (n-C16:0) (2AGPGAT160)
   2-Acyl-sn-glycero-3-phosphoglycerol (n-C16:0) + ATP + Hexadecanoate (n-C16:0) -> AMP + Phosphatidylglycerol (dihexadecanoyl, n-C16:0) + Diphosphate  (cytosol)
   Genes: k141_125_164
   MetaNetX MNXR94774

9. 2-acyl-glycerophospho-glycerol acyltransferase (n-C18:0) (2AGPGAT180)
   2-Acyl-sn-glycero-3-phosphoglycerol (n-C18:0) + ATP + Octadecanoate (n-C18:0) -> AMP + Phosphatidylglycerol (dioctadecanoyl, n-C18:0) + Diphosphate  (cytosol)
   Genes: k141_125_164
   MetaNetX MNXR94776

10. 2-acyl-glycerophospho-glycerol acyltransferase (n-C18:1) (2AGPGAT181)
   2-Acyl-sn-glycero-3-phosphoglycerol (n-C18:1) + ATP + Octadecenoate (n-C18:1) -> AMP + Phosphatidylglycerol (dioctadec-11-enoyl, n-C18:1) + Diphosphate  (cytosol)
   Genes: k141_125_164
   MetaNetX MNXR94777

11. Acyl-(acyl carrier protein):phosphate acyltransferase (C12:0) (ACPPAT120)
   Dodecanoyl-ACP (n-C12:0ACP) + H+ + Phosphate -> Acyl carrier protein + Dodecanoly-phosphate (n-C12:0)  (cytosol)
   Genes: k141_121_6 or (k141_121_2 and k141_121_6)
   MetaNetX MNXR95395

12. Acyl-phosphate:glycerol-3-phosphate acyltransferase (C12:0) (APG3PAT120)
   Dodecanoly-phosphate (n-C12:0) + Glycerol 3-phosphate -> 1-dodecanoyl-sn-glycerol 3-phosphate + H+ + Phosphate  (cytosol)
   Genes: k141_198_49
   MetaNetX MNXR95869

13. 1-tetradecanoyl-sn-glycerol 3-phosphate O-acyltransferase (n-C12:0) (AGPAT120), EC 2.3.1.51
   1-dodecanoyl-sn-glycerol 3-phosphate + Dodecanoyl-ACP (n-C12:0ACP) -> Acyl carrier protein + 1,2-didodecanoyl-sn-glycerol 3-phosphate  (cytosol)
   Genes: k141_198_12
   MetaNetX MNXR95558

14. CDP-diacylglycerol synthetase (n-C12:0) (DASYN120), EC 2.7.7.41
   CTP + H+ + 1,2-didodecanoyl-sn-glycerol 3-phosphate -> CDP-1,2-didodecanoylglycerol + Diphosphate  (cytosol)
   Genes: k141_196_198 or k141_28_98
   MetaNetX MNXR97154

15. CDP-Diacylglycerol pyrophostatase (n-C12:0) (CDAPPA120), EC 3.6.1.26
   CDP-1,2-didodecanoylglycerol + H2O -> CMP + 2 H+ + 1,2-didodecanoyl-sn-glycerol 3-phosphate  (cytosol)
   Genes: k141_73_85
   MetaNetX MNXR96500

16. Phosphatidate phosphatase (n-C12:0) (PAPA120)
   H2O + 1,2-didodecanoyl-sn-glycerol 3-phosphate -> 1,2-Diacyl-sn-glycerol (didodecanoyl, n-C12:0) + Phosphate  (cytosol)
   Genes: k141_28_27
   MetaNetX MNXR102347

17. Diacylglycerol kinase (n-C12:0) (DAGK120)
   1,2-Diacyl-sn-glycerol (didodecanoyl, n-C12:0) + ATP -> ADP + H+ + 1,2-didodecanoyl-sn-glycerol 3-phosphate  (cytosol)
   Genes: k141_0_157
   MetaNetX MNXR97091

18. Phosphatidylglycerol synthase (n-C12:0) (PGSA120), EC 2.7.8.5
   CDP-1,2-didodecanoylglycerol + Glycerol 3-phosphate -> CMP + H+ + Phosphatidylglycerophosphate (didodecanoyl, n-C12:0)  (cytosol)
   Genes: k141_142_295
   MetaNetX MNXR102589

19. Phosphatidylglycerol phosphate phosphatase (n-C14:0) (PGPP120), EC 3.1.3.27
   H2O + Phosphatidylglycerophosphate (didodecanoyl, n-C12:0) -> Phosphatidylglycerol (didodecanoyl, n-C12:0) + Phosphate  (cytosol)
   Genes: k141_199_76 or k141_28_27
   MetaNetX MNXR102560

20. Phosphatidylserine syntase (n-C12:0) (PSSA120), EC 2.7.8.8
   CDP-1,2-didodecanoylglycerol + L-Serine -> CMP + H+ + Phosphatidylserine (didodecanoyl, n-C12:0)  (cytosol)
   Genes: k141_26_3
   MetaNetX MNXR103266

21. Phosphatidylserine decarboxylase (n-C12:0) (PSD120), EC 4.1.1.65
   H+ + Phosphatidylserine (didodecanoyl, n-C12:0) -> CO2 + Phosphatidylethanolamine (didodecanoyl, n-C12:0)  (cytosol)
   Genes: k141_0_43
   MetaNetX MNXR103229

22. Acylphosphatase (C12:0) (APH120)
   Dodecanoly-phosphate (n-C12:0) + H2O -> Dodecanoate (n-C12:0) + 2 H+ + Phosphate  (cytosol)
   Genes: k141_149_99
   MetaNetX MNXR95876

23. 2-acyl-glycerophospho-ethanolamine acyltransferase (n-C12:0) (2AGPEAT120)
   2-Acyl-sn-glycero-3-phosphoethanolamine (n-C12:0) + ATP + Dodecanoate (n-C12:0) -> AMP + Phosphatidylethanolamine (didodecanoyl, n-C12:0) + Diphosphate  (cytosol)
   Genes: k141_125_164
   MetaNetX MNXR94757

24. 2-acyl-glycerophospho-glycerol acyltransferase (n-C12:0) (2AGPGAT120)
   2-Acyl-sn-glycero-3-phosphoglycerol (n-C12:0) + ATP + Dodecanoate (n-C12:0) -> AMP + Phosphatidylglycerol (didodecanoyl, n-C12:0) + Diphosphate  (cytosol)
   Genes: k141_125_164
   MetaNetX MNXR94771

25. Acyl-(acyl carrier protein):phosphate acyltransferase (C14:1) (ACPPAT141)
   H+ + Phosphate + Cis-tetradec-7-enoyl-[acyl-carrier protein] (n-C14:1) -> Acyl carrier protein + Tetradecanoyl-phosphate (n-C14:1)  (cytosol)
   Genes: k141_121_6 or (k141_121_2 and k141_121_6)
   MetaNetX MNXR95397

26. Acyl-phosphate:glycerol-3-phosphate acyltransferase (C14:1) (APG3PAT141)
   Glycerol 3-phosphate + Tetradecanoyl-phosphate (n-C14:1) -> 1-tetradec-7-enoyl-sn-glycerol 3-phosphate + H+ + Phosphate  (cytosol)
   Genes: k141_198_49
   MetaNetX MNXR95871

27. 1-tetradec-7-enoyl-sn-glycerol 3-phosphate O-acyltransferase (n-C14:1) (AGPAT141), EC 2.3.1.51
   1-tetradec-7-enoyl-sn-glycerol 3-phosphate + Cis-tetradec-7-enoyl-[acyl-carrier protein] (n-C14:1) -> Acyl carrier protein + 1,2-ditetradec-7-enoyl-sn-glycerol 3-phosphate  (cytosol)
   Genes: k141_198_12
   MetaNetX MNXR95560

28. CDP-diacylglycerol synthetase (n-C14:1) (DASYN141), EC 2.7.7.41
   CTP + H+ + 1,2-ditetradec-7-enoyl-sn-glycerol 3-phosphate -> CDP-1,2-ditetradec-7-enoylglycerol + Diphosphate  (cytosol)
   Genes: k141_196_198 or k141_28_98
   MetaNetX MNXR97156

29. CDP-Diacylglycerol pyrophostatase (n-C14:1) (CDAPPA141), EC 3.6.1.26
   CDP-1,2-ditetradec-7-enoylglycerol + H2O -> CMP + 2 H+ + 1,2-ditetradec-7-enoyl-sn-glycerol 3-phosphate  (cytosol)
   Genes: k141_73_85
   MetaNetX MNXR96502

30. Phosphatidate phosphatase (n-C14:1) (PAPA141)
   H2O + 1,2-ditetradec-7-enoyl-sn-glycerol 3-phosphate -> 1,2-Diacyl-sn-glycerol (ditetradec-7-enoyl, n-C14:1) + Phosphate  (cytosol)
   Genes: k141_28_27
   MetaNetX MNXR102349

31. Diacylglycerol kinase (n-C14:1) (DAGK141)
   1,2-Diacyl-sn-glycerol (ditetradec-7-enoyl, n-C14:1) + ATP -> ADP + H+ + 1,2-ditetradec-7-enoyl-sn-glycerol 3-phosphate  (cytosol)
   Genes: k141_0_157
   MetaNetX MNXR97093

32. Phosphatidylglycerol synthase (n-C14:1) (PGSA141)
   CDP-1,2-ditetradec-7-enoylglycerol + Glycerol 3-phosphate -> CMP + H+ + Phosphatidylglycerophosphate (ditetradec-7-enoyl, n-C14:1)  (cytosol)
   Genes: k141_142_295
   MetaNetX MNXR102591

33. Phosphatidylglycerol phosphate phosphatase (n-C14:1) (PGPP141)
   H2O + Phosphatidylglycerophosphate (ditetradec-7-enoyl, n-C14:1) -> Phosphatidylglycerol (ditetradec-7-enoyl, n-C14:1) + Phosphate  (cytosol)
   Genes: k141_199_76 or k141_28_27
   MetaNetX MNXR102562

34. Phosphatidylserine syntase (n-C14:1) (PSSA141)
   CDP-1,2-ditetradec-7-enoylglycerol + L-Serine -> CMP + H+ + Phosphatidylserine (ditetradec-7-enoyl, n-C14:1)  (cytosol)
   Genes: k141_26_3
   MetaNetX MNXR103268

35. Phosphatidylserine decarboxylase (n-C14:1) (PSD141)
   H+ + Phosphatidylserine (ditetradec-7-enoyl, n-C14:1) -> CO2 + Phosphatidylethanolamine (ditetradec-7-enoyl, n-C14:1)  (cytosol)
   Genes: k141_0_43
   MetaNetX MNXR103231

36. Acylphosphatase (C14:1) (APH141)
   H2O + Tetradecanoyl-phosphate (n-C14:1) -> 2 H+ + Phosphate + Tetradecenoate (n-C14:1)  (cytosol)
   Genes: k141_149_99
   MetaNetX MNXR95878

37. 2-acyl-glycerophospho-ethanolamine acyltransferase (n-C14:1) (2AGPEAT141)
   2-Acyl-sn-glycero-3-phosphoethanolamine (n-C14:1) + ATP + Tetradecenoate (n-C14:1) -> AMP + Phosphatidylethanolamine (ditetradec-7-enoyl, n-C14:1) + Diphosphate  (cytosol)
   Genes: k141_125_164
   MetaNetX MNXR94759

38. 2-acyl-glycerophospho-glycerol acyltransferase (n-C14:1) (2AGPGAT141)
   2-Acyl-sn-glycero-3-phosphoglycerol (n-C14:1) + ATP + Tetradecenoate (n-C14:1) -> AMP + Phosphatidylglycerol (ditetradec-7-enoyl, n-C14:1) + Diphosphate  (cytosol)
   Genes: k141_125_164
   MetaNetX MNXR94773

39. Acyl-(acyl carrier protein):phosphate acyltransferase (C16:1) (ACPPAT161)
   H+ + Cis-hexadec-9-enoyl-[acyl-carrier protein] (n-C16:1) + Phosphate -> Acyl carrier protein + Hexadecanoyl-phosphate (n-C16:1)  (cytosol)
   Genes: k141_121_6 or (k141_121_2 and k141_121_6)
   MetaNetX MNXR95399

40. Acyl-phosphate:glycerol-3-phosphate acyltransferase (C16:1) (APG3PAT161)
   Glycerol 3-phosphate + Hexadecanoyl-phosphate (n-C16:1) -> 1-hexadec-9-enoyl-sn-glycerol 3-phosphate + H+ + Phosphate  (cytosol)
   Genes: k141_198_49
   MetaNetX MNXR95873

41. 1-hexadec-7-enoyl-sn-glycerol 3-phosphate O-acyltransferase (n-C16:1) (AGPAT161), EC 2.3.1.51
   1-hexadec-9-enoyl-sn-glycerol 3-phosphate + Cis-hexadec-9-enoyl-[acyl-carrier protein] (n-C16:1) -> Acyl carrier protein + 1,2-dihexadec-9-enoyl-sn-glycerol 3-phosphate  (cytosol)
   Genes: k141_198_12
   MetaNetX MNXR95564

42. CDP-diacylglycerol synthetase (n-C16:1) (DASYN161), EC 2.7.7.41
   CTP + H+ + 1,2-dihexadec-9-enoyl-sn-glycerol 3-phosphate -> CDP-1,2-dihexadec-9-enoylglycerol + Diphosphate  (cytosol)
   Genes: k141_196_198 or k141_28_98
   MetaNetX MNXR97159

43. CDP-Diacylglycerol pyrophostatase (n-C16:1) (CDAPPA161), EC 3.6.1.26
   CDP-1,2-dihexadec-9-enoylglycerol + H2O -> CMP + 2 H+ + 1,2-dihexadec-9-enoyl-sn-glycerol 3-phosphate  (cytosol)
   Genes: k141_73_85
   MetaNetX MNXR96505

44. Phosphatidate phosphatase (n-C16:1) (PAPA161)
   H2O + 1,2-dihexadec-9-enoyl-sn-glycerol 3-phosphate -> 1,2-Diacyl-sn-glycerol (dihexadec-9-enoyl, n-C16:1) + Phosphate  (cytosol)
   Genes: k141_28_27
   MetaNetX MNXR102353

45. Diacylglycerol kinase (n-C16:1) (DAGK161)
   1,2-Diacyl-sn-glycerol (dihexadec-9-enoyl, n-C16:1) + ATP -> ADP + H+ + 1,2-dihexadec-9-enoyl-sn-glycerol 3-phosphate  (cytosol)
   Genes: k141_0_157
   MetaNetX MNXR97097

46. Phosphatidylglycerol synthase (n-C16:1) (PGSA161), EC 2.7.8.5
   CDP-1,2-dihexadec-9-enoylglycerol + Glycerol 3-phosphate -> CMP + H+ + Phosphatidylglycerophosphate (dihexadec-9-enoyl, n-C16:1)  (cytosol)
   Genes: k141_142_295
   MetaNetX MNXR102594

47. Phosphatidylglycerol phosphate phosphatase (n-C16:1) (PGPP161), EC 3.1.3.27
   H2O + Phosphatidylglycerophosphate (dihexadec-9-enoyl, n-C16:1) -> Phosphatidylglycerol (dihexadec-9-enoyl, n-C16:1) + Phosphate  (cytosol)
   Genes: k141_199_76 or k141_28_27
   MetaNetX MNXR102565

48. Phosphatidylserine syntase (n-C16:1) (PSSA161), EC 2.7.8.8
   CDP-1,2-dihexadec-9-enoylglycerol + L-Serine -> CMP + H+ + Phosphatidylserine (dihexadec-9-enoyl, n-C16:1)  (cytosol)
   Genes: k141_26_3
   MetaNetX MNXR103270

49. Phosphatidylserine decarboxylase (n-C16:1) (PSD161), EC 4.1.1.65
   H+ + Phosphatidylserine (dihexadec-9-enoyl, n-C16:1) -> CO2 + Phosphatidylethanolamine (dihexadec-9enoyl, n-C16:1)  (cytosol)
   Genes: k141_0_43
   MetaNetX MNXR103233

50. Acylphosphatase (C16:1) (APH161)
   H2O + Hexadecanoyl-phosphate (n-C16:1) -> 2 H+ + Hexadecenoate (n-C16:1) + Phosphate  (cytosol)
   Genes: k141_149_99
   MetaNetX MNXR95880

51. 2-acyl-glycerophospho-ethanolamine acyltransferase (n-C16:1) (2AGPEAT161)
   2-Acyl-sn-glycero-3-phosphoethanolamine (n-C16:1) + ATP + Hexadecenoate (n-C16:1) -> AMP + Phosphatidylethanolamine (dihexadec-9enoyl, n-C16:1) + Diphosphate  (cytosol)
   Genes: k141_125_164
   MetaNetX MNXR94761

52. 2-acyl-glycerophospho-glycerol acyltransferase (n-C16:1) (2AGPGAT161)
   2-Acyl-sn-glycero-3-phosphoglycerol (n-C16:1) + ATP + Hexadecenoate (n-C16:1) -> AMP + Phosphatidylglycerol (dihexadec-9-enoyl, n-C16:1) + Diphosphate  (cytosol)
   Genes: k141_125_164
   MetaNetX MNXR94775

53. Aldose reductase (acetol) (ALR4x)
   Acetol cytosol + H+ + NADH -> (R)-Propane-1,2-diol + NAD+  (cytosol)
   Genes: k141_73_116
   MetaNetX MNXR95790

54. Glycerophosphodiester phosphodiesterase (Glycerophosphocholine) (GPDDA1), EC 3.1.4.2, 3.1.4.46
   Sn-Glycero-3-phosphocholine + H2O -> Choline + Glycerol 3-phosphate + H+  (cytosol)
   Genes: k141_116_10 or k141_57_105
   Rhea 16061, 16062; KEGG R01030; MetaNetX MNXR100410

55. Glycerol-3-phosphate acyltransferase (C12:0) (G3PAT120), EC 2.3.1.15
   Dodecanoyl-ACP (n-C12:0ACP) + Glycerol 3-phosphate -> 1-dodecanoyl-sn-glycerol 3-phosphate + Acyl carrier protein  (cytosol)
   Genes: k141_0_158 or k141_121_6 or (k141_0_158 and k141_121_2)
   MetaNetX MNXR99854

56. Glycerol-3-phosphate acyltransferase (C14:1) (G3PAT141), EC 2.3.1.15
   Glycerol 3-phosphate + Cis-tetradec-7-enoyl-[acyl-carrier protein] (n-C14:1) -> 1-tetradec-7-enoyl-sn-glycerol 3-phosphate + Acyl carrier protein  (cytosol)
   Genes: k141_0_158 or (k141_0_158 and k141_121_2)
   MetaNetX MNXR99856

57. Glycerol-3-phosphate acyltransferase (C16:1) (G3PAT161), EC 2.3.1.15
   Glycerol 3-phosphate + Cis-hexadec-9-enoyl-[acyl-carrier protein] (n-C16:1) -> 1-hexadec-9-enoyl-sn-glycerol 3-phosphate + Acyl carrier protein  (cytosol)
   Genes: k141_0_158 or k141_121_6 or (k141_0_158 and k141_121_2)
   MetaNetX MNXR99859

58. Glycerol 3 phosphate dehydrogenase  NAD (G3PD1ir), EC 1.1.1.8, 1.1.1.94
   Dihydroxyacetone phosphate + H+ + NADH <-> Glycerol 3-phosphate + NAD+  (cytosol)
   Genes: k141_90_46
   Rhea 11092, 11093; KEGG R00842; MetaNetX MNXR99876

59. Glycerol 3 phosphate dehydrogenase  menaquinone 7 (G3PD4)
   Glycerol 3-phosphate + Menaquinone 7 -> Dihydroxyacetone phosphate + Menaquinol 7  (cytosol)
   Genes: k141_57_131
   MetaNetX MNXR99879

60. Phosphatidylglycerol synthase (n-C14:0) (PGSA140)
   CDP-1,2-ditetradecanoylglycerol + Glycerol 3-phosphate -> CMP + H+ + Phosphatidylglycerophosphate (ditetradecanoyl, n-C14:0)  (cytosol)
   Genes: k141_142_295
   MetaNetX MNXR102590

61. Phosphatidylglycerol phosphate phosphatase (n-C14:0) (PGPP140)
   H2O + Phosphatidylglycerophosphate (ditetradecanoyl, n-C14:0) -> Phosphatidylglycerol (ditetradecanoyl, n-C14:0) + Phosphate  (cytosol)
   Genes: k141_199_76 or k141_28_27
   MetaNetX MNXR102561

62. Phosphatidylglycerol synthase (n-C16:0) (PGSA160), EC 2.7.8.5
   CDP-1,2-dihexadecanoylglycerol + Glycerol 3-phosphate -> CMP + H+ + Phosphatidylglycerophosphate (dihexadecanoyl, n-C16:0)  (cytosol)
   Genes: k141_142_295
   MetaNetX MNXR102592

63. Phosphatidylglycerol phosphate phosphatase (n-C16:0) (PGPP160), EC 3.1.3.27
   H2O + Phosphatidylglycerophosphate (dihexadecanoyl, n-C16:0) -> Phosphatidylglycerol (dihexadecanoyl, n-C16:0) + Phosphate  (cytosol)
   Genes: k141_199_76 or k141_28_27
   MetaNetX MNXR102563

64. Phosphatidylglycerol synthase (n-C18:0) (PGSA180), EC 2.7.8.5
   CDP-1,2-dioctadecanoylglycerol + Glycerol 3-phosphate -> CMP + H+ + Phosphatidylglycerophosphate (dioctadecanoyl, n-C18:0)  (cytosol)
   Genes: k141_142_295
   MetaNetX MNXR102595

65. Phosphatidylglycerol phosphate phosphatase (n-C18:0) (PGPP180), EC 3.1.3.27
   H2O + Phosphatidylglycerophosphate (dioctadecanoyl, n-C18:0) -> Phosphatidylglycerol (dioctadecanoyl, n-C18:0) + Phosphate  (cytosol)
   Genes: k141_199_76 or k141_28_27
   MetaNetX MNXR102566

66. Phosphatidylglycerol synthase (n-C18:1) (PGSA181), EC 2.7.8.5
   CDP-1,2-dioctadec-11-enoylglycerol + Glycerol 3-phosphate -> CMP + H+ + Phosphatidylglycerophosphate (dioctadec-11-enoyl, n-C18:1)  (cytosol)
   Genes: k141_142_295
   MetaNetX MNXR102596

67. Phosphatidylglycerol phosphate phosphatase (n-C18:1) (PGPP181), EC 3.1.3.27
   H2O + Phosphatidylglycerophosphate (dioctadec-11-enoyl, n-C18:1) -> Phosphatidylglycerol (dioctadec-11-enoyl, n-C18:1) + Phosphate  (cytosol)
   Genes: k141_199_76 or k141_28_27
   MetaNetX MNXR102567

68. Glycerophosphodiester phosphodiesterase (Glycerophosphocholine) (GPDDA1pp), EC 3.1.4.2, 3.1.4.46
   Sn-Glycero-3-phosphocholine + H2O -> Choline + Glycerol 3-phosphate + H+  (periplasm)
   Genes: k141_116_10
   Rhea 16061, 16062; KEGG R01030; MetaNetX MNXR100410

69. Glycerophosphodiester phosphodiesterase (Glycerophosphoserine) (GPDDA3), EC 3.1.4.46
   Glycerophosphoserine + H2O -> Glycerol 3-phosphate + H+ + L-Serine  (cytosol)
   Genes: k141_116_10 or k141_57_105
   Rhea 29875, 29876; MetaNetX MNXR100412

70. Glycerophosphodiester phosphodiesterase (Glycerophosphoserine) (GPDDA3pp), EC 3.1.4.46
   Glycerophosphoserine + H2O -> Glycerol 3-phosphate + H+ + L-Serine  (periplasm)
   Genes: k141_116_10
   Rhea 29875, 29876; MetaNetX MNXR100412

71. Glycerophosphodiester phosphodiesterase (Glycerophosphoinositol) (GPDDA5), EC 3.1.4.44
   Sn-Glycero-3-phospho-1-inositol + H2O -> Glycerol 3-phosphate + H+ + Myo-Inositol  (cytosol)
   Genes: k141_116_10 or k141_57_105
   Rhea 16501, 16502; KEGG R01193; MetaNetX MNXR100414

72. Glycerophosphodiester phosphodiesterase (Glycerophosphoinositol) (GPDDA5pp), EC 3.1.4.44
   Sn-Glycero-3-phospho-1-inositol + H2O -> Glycerol 3-phosphate + H+ + Myo-Inositol  (periplasm)
   Genes: k141_116_10
   Rhea 16501, 16502; KEGG R01193; MetaNetX MNXR100414

73. Lysophospholipase L2 (2-acylglycerophosphotidate, n-C12:0) (LPLIPAL2A120), EC 3.1.1.5
   2-dodecanoyl-sn-glycerol 3-phosphate + H2O -> Dodecanoate (n-C12:0) + Glycerol 3-phosphate + 2 H+  (cytosol)
   Genes: k141_100_24
   MetaNetX MNXR101162

74. Lysophospholipase L2 (2-acylglycerophosphotidate, n-C14:1) (LPLIPAL2A141), EC 3.1.1.5
   2-tetradec-7-enoyl-sn-glycerol 3-phosphate + H2O -> Glycerol 3-phosphate + 2 H+ + Tetradecenoate (n-C14:1)  (cytosol)
   Genes: k141_100_24
   MetaNetX MNXR101164

75. Lysophospholipase L2 (2-acylglycerophosphotidate, n-C16:1) (LPLIPAL2A161)
   2-hexadec-9-enoyl-sn-glycerol 3-phosphate + H2O -> Glycerol 3-phosphate + 2 H+ + Hexadecenoate (n-C16:1)  (cytosol)
   Genes: k141_100_24
   MetaNetX MNXR101166

76. Lysophospholipase L2 (2-acylglycerophosphoethanolamine, n-C12:0) (LPLIPAL2E120)
   2-Acyl-sn-glycero-3-phosphoethanolamine (n-C12:0) + H2O -> Dodecanoate (n-C12:0) + Sn-Glycero-3-phosphoethanolamine + H+  (cytosol)
   Genes: k141_100_24
   MetaNetX MNXR101183

77. Glycerophosphodiester phosphodiesterase (Glycerophosphoethanolamine) (GPDDA2), EC 3.1.4.2, 3.1.4.46
   Sn-Glycero-3-phosphoethanolamine + H2O -> Ethanolamine + Glycerol 3-phosphate + H+  (cytosol)
   Genes: k141_116_10 or k141_57_105
   Rhea 29319, 29320; KEGG R01470; MetaNetX MNXR100411

78. Lysophospholipase L2 (2-acylglycerophosphoethanolamine, n-C14:1) (LPLIPAL2E141)
   2-Acyl-sn-glycero-3-phosphoethanolamine (n-C14:1) + H2O -> Sn-Glycero-3-phosphoethanolamine + H+ + Tetradecenoate (n-C14:1)  (cytosol)
   Genes: k141_100_24
   MetaNetX MNXR101185

79. Lysophospholipase L2 (2-acylglycerophosphoethanolamine, n-C16:1) (LPLIPAL2E161)
   2-Acyl-sn-glycero-3-phosphoethanolamine (n-C16:1) + H2O -> Sn-Glycero-3-phosphoethanolamine + H+ + Hexadecenoate (n-C16:1)  (cytosol)
   Genes: k141_100_24
   MetaNetX MNXR101187

80. Lysophospholipase L2 (2-acylglycerophosphoglycerol, n-C12:0) (LPLIPAL2G120)
   2-Acyl-sn-glycero-3-phosphoglycerol (n-C12:0) + H2O -> Dodecanoate (n-C12:0) + Glycerophosphoglycerol + H+  (cytosol)
   Genes: k141_100_24
   MetaNetX MNXR101190

81. Glycerophosphodiester phosphodiesterase (Glycerophosphoglycerol) (GPDDA4), EC 3.1.4.46
   Glycerophosphoglycerol + H2O -> Glycerol 3-phosphate + Glycerol + H+  (cytosol)
   Genes: k141_116_10 or k141_57_105
   MetaNetX MNXR100413

82. Lysophospholipase L2 (2-acylglycerophosphoglycerol, n-C14:1) (LPLIPAL2G141)
   2-Acyl-sn-glycero-3-phosphoglycerol (n-C14:1) + H2O -> Glycerophosphoglycerol + H+ + Tetradecenoate (n-C14:1)  (cytosol)
   Genes: k141_100_24
   MetaNetX MNXR101192